One subsystem of Dehalobacter restrictus SAD (LMSE/Dehalobacter_modelling), a genome-scale metabolic model of Dehalobacter restrictus: 8 reactions.
The model file names no subsystems; reactions are grouped by the subsystem or pathway that their identifiers have in BiGG, VMH, KEGG or MetaCyc, so a group may be only a fragment of its pathway.

1. isocitrate hydro-lyase, EC 4.2.1.3
   Isocitrate ⇌ cis-Aconitate + H2O  (cytosol)

2. citrate hydro-lyase, EC 4.2.1.3
   Citrate ⇌ cis-Aconitate + H2O  (cytosol)

3. SuccinateCoA ligase (ADP-forming), EC 6.2.1.5
   ATP + CoA + Succinate ⇌ ADP + Phosphate + Succinyl-CoA  (cytosol)

4. 2-oxoglutarate ferredoxin oxidoreductase
   2-Oxoglutarate + CoA + 2 Oxidizedferredoxin ⇌ CO2 + 2 Reducedferredoxin + H+ + Succinyl-CoA  (cytosol)

5. (S)-Malate hydro-lyase, EC 4.2.1.2
   L-Malate ⇌ Fumarate + H2O  (cytosol)

6. Isocitrate dehydrogenase (NADP), EC 1.1.1.42
   NADP + Isocitrate → 2-Oxoglutarate + CO2 + NADPH  (cytosol)

7. Citrate oxaloacetate-lyase ((pro-3S)-CH2COO- - acetyl-CoA), EC 2.3.3.16, 2.3.3.1, 2.3.3.3
   Acetyl-CoA + H2O + Oxaloacetate → Citrate + CoA + H+  (cytosol)

8. Citrate oxaloacetate-lyase ((pro-3S)-CH2COO- --acetate), EC 4.1.3.6
   Citrate ⇌ Acetate + Oxaloacetate  (cytosol)

Subsystem: Citric Acid Cycle